Glycine and Serine Metabolism in Campylobacter upsaliensis DSM 5365
Subsystem of EMBL GEMs Campylobacter upsaliensis DSM 5365, a genome-scale metabolic model of Campylobacter upsaliensis DSM 5365. It holds 8 reactions and 6 genes.
The model file names no subsystems; reactions are grouped by the subsystem or pathway that their identifiers have in BiGG, VMH, KEGG or MetaCyc, so a group may be only a fragment of its pathway.

1. Alanine glyoxylate aminotransferase  irreversible, EC 2.6.1.44
   L-Alanine + Glyoxylate <-> Glycine + Pyruvate  (cytosol)

2. Glycine hydroxymethyltransferase, reversible, EC 2.1.2.1
   L-Serine + 5,6,7,8-Tetrahydrofolate <-> Glycine + H2O + 5,10-Methylenetetrahydrofolate  (cytosol)
   Genes: WP_027304575.1

3. Glycine C-acetyltransferase, EC 2.3.1.37
   Acetyl-CoA + Glycine <-> L-2-Amino-3-oxobutanoate + CoA  (cytosol)

4. D-serine dehydrogenase
   NADP+ + D-Serine <-> 2-Aminomalonate semialdehyde + H+ + NADPH  (cytosol)
   Genes: WP_027304016.1

5. L-serine dehydrogenase, EC 1.1.1.276
   NADP+ + L-Serine <-> 2-Aminomalonate semialdehyde + H+ + NADPH  (cytosol)
   Genes: WP_027304016.1

6. Phosphoglycerate dehydrogenase, EC 1.1.1.95
   3-Phospho-D-glycerate + NAD+ -> 3-Phosphohydroxypyruvate + H+ + NADH  (cytosol)
   Genes: WP_027303681.1 and WP_027303780.1

7. Phosphoserine transaminase, EC 2.6.1.52
   3-Phosphohydroxypyruvate + L-Glutamate -> 2-Oxoglutarate + O-Phospho-L-serine  (cytosol)
   Genes: WP_027303506.1

8. Phosphoserine phosphatase (L-serine), EC 3.1.3.3
   H2O + O-Phospho-L-serine -> Phosphate + L-Serine  (cytosol)
   Genes: serB [WP_004277003_1]